AGORA2 Staphylococcus aureus M0565: Thiamine metabolism
Organism: Staphylococcus aureus M0565
12 reactions and 9 genes.

1. 4-amino-5-hydroxymethyl-2-methylpyrimidine synthetase (AHMMPS)
   5-amino-1-(5-phospho-D-ribosyl)imidazole + H2O -> 4-Amino-5-hydroxymethyl-2-methylpyrimidine + glycolaldehyde + 0.5 O2 + phosphate  (cytosol)
   MetaNetX MNXR80464

2. hydroxymethylpyrimidine kinase (ATP) (HMPK1), EC 2.7.1.49
   4-Amino-5-hydroxymethyl-2-methylpyrimidine + ATP -> 4-Amino-2-methyl-5-phosphomethylpyrimidine + ADP + H+  (cytosol)
   Genes: U1W_RS14220
   MetaNetX MNXR2985

3. phosphomethylpyrimidine kinase (PMPK), EC 2.7.4.7
   4-Amino-2-methyl-5-phosphomethylpyrimidine + ATP -> 2-Methyl-4-amino-5-hydroxymethylpyrimidine diphosphate + ADP  (cytosol)
   Genes: 1158687.3.2012_18.peg
   MetaNetX MNXR69768

4. thiamine-phosphate diphosphorylase (TMPPP), EC 2.5.1.3
   2-Methyl-4-amino-5-hydroxymethylpyrimidine diphosphate + 4-Methyl-5-(2-phosphoethyl)-thiazole + H+ -> Diphosphate + Thiamin monophosphate  (cytosol)
   Genes: U1W_RS14210
   MetaNetX MNXR55960

5. Thiamin Phosphatase (THMP), EC 3.1.3.1, 3.1.3.100, 3.1.3.2
   H2O + Thiamin monophosphate -> phosphate + Thiamin  (cytosol)
   KEGG R02135; MetaNetX MNXR104823

6. Thiamin Pyrophosphokinase (Ec 2.7.6.2) (TMDPK)
   ATP + Thiamin -> AMP + H+ + Thiamine diphosphate  (cytosol)
   Genes: U1W_RS09645
   KEGG R00619; MetaNetX MNXR104886

7. thiaminase (TMN), EC 3.5.99.2
   H2O + Thiamin -> 4-Amino-5-hydroxymethyl-2-methylpyrimidine + 4-Methyl-5-(2-hydroxyethyl)-thiazole + H+  (cytosol)
   Genes: U1W_RS14225
   MetaNetX MNXR5106

8. hydroxyethylthiazole kinase (HETZK), EC 2.7.1.50
   4-Methyl-5-(2-hydroxyethyl)-thiazole + ATP -> 4-Methyl-5-(2-phosphoethyl)-thiazole + ADP + H+  (cytosol)
   Genes: U1W_RS14215
   MetaNetX MNXR2946

9. Thiamine-phosphate diphosphorylase (TMPPP_1)
   2-Methyl-4-amino-5-hydroxymethylpyrimidine diphosphate + 4-Methyl-5-[2-(phosphonooxy)ethyl]-1,3-thiazole-2-carboxylate + 2 H+ <-> CO2 + Diphosphate + Thiamin monophosphate  (cytosol)
   Genes: 1158687.3.2010_5.peg

10. 4-amino-2-methyl-5-phosphomethylpyrimidine synthetase (AMPMS2)
   5-amino-1-(5-phospho-D-ribosyl)imidazole + H2O + NAD+ -> 4-Amino-2-methyl-5-phosphomethylpyrimidine + 2 Formate + 3 H+ + NADH  (cytosol)
   MetaNetX MNXR68362

11. tRNA uracil 4-sulfurtransferase (THII)
   Adenylyl-[ThiS protein] + S-sulfanylcysteine-[IscS protein] + NADPH <-> AMP + HS-[IscS protein] + NADP+ + Thiocarboxy-[ThiS protein]  (cytosol)
   Genes: 1158687.3.1611_21.peg

12. thiazole phosphate synthesis (THZPSN)
   ATP + L-cysteine + 1-deoxy-D-xylulose 5-phosphate + L-tyrosine -> 4-Hydroxy-benzyl alcohol + 4-Methyl-5-(2-phosphoethyl)-thiazole + L-alanine + AMP + CO2 + H2O + H+ + Diphosphate  (cytosol)
   Genes: unknown genes and U1W_RS11600 and unknown gene
   MetaNetX MNXR69971

Genes: U1W_RS14215, U1W_RS14220, 1158687.3.2012_18.peg, 1158687.3.1611_21.peg, U1W_RS11600, U1W_RS09645, U1W_RS14225, U1W_RS14210, 1158687.3.2010_5.peg